One subsystem of iJO1366_curated (dandanvidi/catalytic-rates), a genome-scale metabolic model of Escherichia coli str. K-12 substr. MG1655: 246 reactions and 24 genes (part 2 of 2).

- 2-Acyl-sn-glycero-3-phosphoglycerol (n-C18:1) + ATP + octadecenoate (n-C18:1) => AMP + Phosphatidylglycerol (dioctadec-11-enoyl, n-C18:1) + Diphosphate in the cytoplasm. 2-acyl-glycerophospho-glycerol acyltransferase (n-C18:1) (EC 2.3.1.40), encoded by aas [b2836].
- Acetol + H+ + NADH => (R)-Propane-1,2-diol + NAD+ in the cytoplasm. aldose reductase (acetol), encoded by gldA [b3945].
- sn-Glycero-3-phosphocholine + H2O => Choline + Glycerol 3-phosphate + H+ in the cytoplasm. Glycerophosphodiester phosphodiesterase (Glycerophosphocholine) (EC 3.1.4.46), encoded by ugpQ [b3449].
- sn-Glycero-3-phosphocholine + H2O => Choline + Glycerol 3-phosphate + H+ in the periplasm. Glycerophosphodiester phosphodiesterase (Glycerophosphocholine) (EC 3.1.4.46), encoded by glpQ [b2239].
- Glycerophosphoserine + H2O => Glycerol 3-phosphate + H+ + L-Serine in the cytoplasm. Glycerophosphodiester phosphodiesterase (Glycerophosphoserine) (EC 3.1.4.46), encoded by ugpQ [b3449].
- Glycerophosphoserine + H2O => Glycerol 3-phosphate + H+ + L-Serine in the periplasm. Glycerophosphodiester phosphodiesterase (Glycerophosphoserine) (EC 3.1.4.46), encoded by glpQ [b2239].
- sn-Glycero-3-phospho-1-inositol + H2O => Glycerol 3-phosphate + H+ + myo-Inositol in the cytoplasm. Glycerophosphodiester phosphodiesterase (Glycerophosphoinositol) (EC 3.1.4.46), encoded by ugpQ [b3449].
- sn-Glycero-3-phospho-1-inositol + H2O => Glycerol 3-phosphate + H+ + myo-Inositol in the periplasm. Glycerophosphodiester phosphodiesterase (Glycerophosphoinositol) (EC 3.1.4.46), encoded by glpQ [b2239].
- 2-dodecanoyl-sn-glycerol 3-phosphate + H2O => Dodecanoate (n-C12:0) + Glycerol 3-phosphate + 2 H+ in the cytoplasm. Lysophospholipase L2 (2-acylglycerophosphotidate, n-C12:0) (EC 3.1.1.5), encoded by pldB [b3825].
- 2-tetradecanoyl-sn-glycerol 3-phosphate + H2O => Glycerol 3-phosphate + 2 H+ + tetradecanoate (n-C14:0) in the cytoplasm. Lysophospholipase L2 (2-acylglycerophosphotidate, n-C14:0) (EC 3.1.1.5), encoded by pldB [b3825].
- 2-tetradec-7-enoyl-sn-glycerol 3-phosphate + H2O => Glycerol 3-phosphate + 2 H+ + tetradecenoate (n-C14:1) in the cytoplasm. Lysophospholipase L2 (2-acylglycerophosphotidate, n-C14:1) (EC 3.1.1.5), encoded by pldB [b3825].
- 2-hexadecanoyl-sn-glycerol 3-phosphate + H2O => Glycerol 3-phosphate + 2 H+ + Hexadecanoate (n-C16:0) in the cytoplasm. Lysophospholipase L2 (2-acylglycerophosphotidate, n-C16:0) (EC 3.1.1.5), encoded by pldB [b3825].
- 2-hexadec-9-enoyl-sn-glycerol 3-phosphate + H2O => Glycerol 3-phosphate + 2 H+ + Hexadecenoate (n-C16:1) in the cytoplasm. Lysophospholipase L2 (2-acylglycerophosphotidate, n-C16:1) (EC 3.1.1.5), encoded by pldB [b3825].
- 2-octadecanoyl-sn-glycerol 3-phosphate + H2O => Glycerol 3-phosphate + 2 H+ + octadecanoate (n-C18:0) in the cytoplasm. Lysophospholipase L2 (2-acylglycerophosphotidate, n-C18:0) (EC 3.1.1.5), encoded by pldB [b3825].
- 2-octadec-11-enoyl-sn-glycerol 3-phosphate + H2O => Glycerol 3-phosphate + 2 H+ + octadecenoate (n-C18:1) in the cytoplasm. Lysophospholipase L2 (2-acylglycerophosphotidate, n-C18:1) (EC 3.1.1.5), encoded by pldB [b3825].
- 2-Acyl-sn-glycero-3-phosphoethanolamine (n-C12:0) + H2O => Dodecanoate (n-C12:0) + sn-Glycero-3-phosphoethanolamine + H+ in the cytoplasm. Lysophospholipase L2 (2-acylglycerophosphoethanolamine, n-C12:0) (EC 3.1.1.5), encoded by pldB [b3825].
- 2-Acyl-sn-glycero-3-phosphoethanolamine (n-C14:0) + H2O => sn-Glycero-3-phosphoethanolamine + H+ + tetradecanoate (n-C14:0) in the cytoplasm. Lysophospholipase L2 (2-acylglycerophosphoethanolamine, n-C14:0) (EC 3.1.1.5), encoded by pldB [b3825].
- 2-Acyl-sn-glycero-3-phosphoethanolamine (n-C14:1) + H2O => sn-Glycero-3-phosphoethanolamine + H+ + tetradecenoate (n-C14:1) in the cytoplasm. Lysophospholipase L2 (2-acylglycerophosphoethanolamine, n-C14:1) (EC 3.1.1.5), encoded by pldB [b3825].
- 2-Acyl-sn-glycero-3-phosphoethanolamine (n-C16:0) + H2O => sn-Glycero-3-phosphoethanolamine + H+ + Hexadecanoate (n-C16:0) in the cytoplasm. Lysophospholipase L2 (2-acylglycerophosphoethanolamine, n-C16:0) (EC 3.1.1.5), encoded by pldB [b3825].
- 2-Acyl-sn-glycero-3-phosphoethanolamine (n-C16:1) + H2O => sn-Glycero-3-phosphoethanolamine + H+ + Hexadecenoate (n-C16:1) in the cytoplasm. Lysophospholipase L2 (2-acylglycerophosphoethanolamine, n-C16:1) (EC 3.1.1.5), encoded by pldB [b3825].
- 2-Acyl-sn-glycero-3-phosphoethanolamine (n-C18:0) + H2O => sn-Glycero-3-phosphoethanolamine + H+ + octadecanoate (n-C18:0) in the cytoplasm. Lysophospholipase L2 (2-acylglycerophosphoethanolamine, n-C18:0) (EC 3.1.1.5), encoded by pldB [b3825].
- 2-Acyl-sn-glycero-3-phosphoethanolamine (n-C18:1) + H2O => sn-Glycero-3-phosphoethanolamine + H+ + octadecenoate (n-C18:1) in the cytoplasm. Lysophospholipase L2 (2-acylglycerophosphoethanolamine, n-C18:1) (EC 3.1.1.5), encoded by pldB [b3825].
- 2-Acyl-sn-glycero-3-phosphoglycerol (n-C12:0) + H2O => Dodecanoate (n-C12:0) + Glycerophosphoglycerol + H+ in the cytoplasm. Lysophospholipase L2 (2-acylglycerophosphoglycerol, n-C12:0) (EC 3.1.1.5), encoded by pldB [b3825].
- 2-Acyl-sn-glycero-3-phosphoglycerol (n-C14:0) + H2O => Glycerophosphoglycerol + H+ + tetradecanoate (n-C14:0) in the cytoplasm. Lysophospholipase L2 (2-acylglycerophosphoglycerol, n-C14:0) (EC 3.1.1.5), encoded by pldB [b3825].
- 2-Acyl-sn-glycero-3-phosphoglycerol (n-C14:1) + H2O => Glycerophosphoglycerol + H+ + tetradecenoate (n-C14:1) in the cytoplasm. Lysophospholipase L2 (2-acylglycerophosphoglycerol, n-C14:1) (EC 3.1.1.5), encoded by pldB [b3825].
- 2-Acyl-sn-glycero-3-phosphoglycerol (n-C16:0) + H2O => Glycerophosphoglycerol + H+ + Hexadecanoate (n-C16:0) in the cytoplasm. Lysophospholipase L2 (2-acylglycerophosphoglycerol, n-C16:0) (EC 3.1.1.5), encoded by pldB [b3825].
- 2-Acyl-sn-glycero-3-phosphoglycerol (n-C16:1) + H2O => Glycerophosphoglycerol + H+ + Hexadecenoate (n-C16:1) in the cytoplasm. Lysophospholipase L2 (2-acylglycerophosphoglycerol, n-C16:1) (EC 3.1.1.5), encoded by pldB [b3825].
- 2-Acyl-sn-glycero-3-phosphoglycerol (n-C18:0) + H2O => Glycerophosphoglycerol + H+ + octadecanoate (n-C18:0) in the cytoplasm. Lysophospholipase L2 (2-acylglycerophosphoglycerol, n-C18:0) (EC 3.1.1.5), encoded by pldB [b3825].
- 2-Acyl-sn-glycero-3-phosphoglycerol (n-C18:1) + H2O => Glycerophosphoglycerol + H+ + octadecenoate (n-C18:1) in the cytoplasm. Lysophospholipase L2 (2-acylglycerophosphoglycerol, n-C18:1) (EC 3.1.1.5), encoded by pldB [b3825].
- H2O + Phosphatidylglycerophosphate (didodecanoyl, n-C12:0) => Phosphatidylglycerol (didodecanoyl, n-C12:0) + Phosphate in the periplasm. phosphatidylglycerol phosphate phosphatase (periplasm, n-C14:0) (EC 3.1.3.27), encoded by pgpA [b0418] or pgpB [b1278].
- 2 Phosphatidylglycerol (didodecanoyl, n-C12:0) <=> cardiolipin (tetradodecanoyl, n-C12:0) + Glycerol in the periplasm. cardiolipin synthase (periplasmic, n-C12:0), encoded by clsB [b0789] or clsA [b1249].
- cardiolipin (tetradodecanoyl, n-C12:0) + H2O => H+ + 1,2-didodecanoyl-sn-glycerol 3-phosphate + Phosphatidylglycerol (didodecanoyl, n-C12:0) in the periplasm. cardiolipin hydrolase (periplasm, n-C12:0), no gene assigned.
- H2O + 1,2-didodecanoyl-sn-glycerol 3-phosphate => 1,2-Diacyl-sn-glycerol (didodecanoyl, n-C12:0) + Phosphate in the periplasm. Phosphatidate phosphatase (periplasmic, n-C12:0) (EC 3.1.3.4), encoded by pgpB [b1278].
- H2O + 1,2-didodecanoyl-sn-glycerol 3-phosphate => 2-dodecanoyl-sn-glycerol 3-phosphate + Dodecanoate (n-C12:0) in the periplasm. Phospholipase A1 (phosphatidate, n-C12:0) (periplasm) (EC 3.1.1.32), encoded by pldA [b3821].
- H2O + 1,2-didodecanoyl-sn-glycerol 3-phosphate => 1-dodecanoyl-sn-glycerol 3-phosphate + Dodecanoate (n-C12:0) + H+ in the periplasm. Phospholipase A2 (phosphatidate, n-C12:0) (periplasm) (EC 3.1.1.4), encoded by pldA [b3821].
- 1-dodecanoyl-sn-glycerol 3-phosphate + H2O => Dodecanoate (n-C12:0) + Glycerol 3-phosphate + H+ in the periplasm. Lysophospholipase L1 (2-acylglycerophosphotidate, n-C12:0) (periplasm) (EC 3.1.1.5), encoded by tesA [b0494].
- H2O + Phosphatidylglycerol (didodecanoyl, n-C12:0) => 2-Acyl-sn-glycero-3-phosphoglycerol (n-C12:0) + Dodecanoate (n-C12:0) + H+ in the periplasm. Phospholipase A1 (phosphatidylglycerol, n-C12:0) (periplasm) (EC 3.1.1.32), encoded by pldA [b3821].
- H2O + Phosphatidylglycerol (didodecanoyl, n-C12:0) => 1-Acyl-sn-glycero-3-phosphoglycerol (n-C12:0) + Dodecanoate (n-C12:0) + H+ in the periplasm. Phospholipase A2 (phosphatidylglycerol, n-C12:0) (periplasm) (EC 3.1.1.4), encoded by pldA [b3821].
- 1-Acyl-sn-glycero-3-phosphoglycerol (n-C12:0) + H2O => Dodecanoate (n-C12:0) + Glycerophosphoglycerol + H+ in the periplasm. Lysophospholipase L1 (2-acylglycerophosphoglycerol, n-C12:0) (periplasm) (EC 3.1.1.5), encoded by tesA [b0494].
- Glycerophosphoglycerol + H2O => Glycerol + Glycerol 3-phosphate + H+ in the periplasm. Glycerophosphodiester phosphodiesterase (Glycerophosphoglycerol) (EC 3.1.4.46), encoded by glpQ [b2239].
- 2 Phosphatidylglycerol (ditetradecanoyl, n-C14:0) <=> cardiolipin (tetratetradecanoyl, n-C14:0) + Glycerol in the periplasm. cardiolipin synthase (periplasmic, n-C14:0), encoded by clsA [b1249] or clsB [b0789].
- cardiolipin (tetratetradecanoyl, n-C14:0) + H2O => H+ + 1,2-ditetradecanoyl-sn-glycerol 3-phosphate + Phosphatidylglycerol (ditetradecanoyl, n-C14:0) in the periplasm. cardiolipin hydrolase (periplasm, n-C14:0), no gene assigned.
- H2O + 1,2-ditetradecanoyl-sn-glycerol 3-phosphate => 1,2-Diacyl-sn-glycerol (ditetradecanoyl, n-C14:0) + Phosphate in the periplasm. Phosphatidate phosphatase (periplasmic, n-C14:0) (EC 3.1.3.4), encoded by pgpB [b1278].
- H2O + 1,2-ditetradecanoyl-sn-glycerol 3-phosphate => 2-tetradecanoyl-sn-glycerol 3-phosphate + tetradecanoate (n-C14:0) in the periplasm. Phospholipase A1 (phosphatidate, n-C14:0) (periplasm) (EC 3.1.1.32), encoded by pldA [b3821].
- H2O + 1,2-ditetradecanoyl-sn-glycerol 3-phosphate => 1-tetradecanoyl-sn-glycerol 3-phosphate + H+ + tetradecanoate (n-C14:0) in the periplasm. Phospholipase A2 (phosphatidate, n-C14:0) (periplasm) (EC 3.1.1.4), encoded by pldA [b3821].
- 1-tetradecanoyl-sn-glycerol 3-phosphate + H2O => Glycerol 3-phosphate + H+ + tetradecanoate (n-C14:0) in the periplasm. Lysophospholipase L1 (2-acylglycerophosphotidate, n-C14:0) (periplasm) (EC 3.1.1.5), encoded by tesA [b0494].
- H2O + Phosphatidylglycerol (ditetradecanoyl, n-C14:0) => 2-Acyl-sn-glycero-3-phosphoglycerol (n-C14:0) + H+ + tetradecanoate (n-C14:0) in the periplasm. Phospholipase A1 (phosphatidylglycerol, n-C14:0) (periplasm) (EC 3.1.1.32), encoded by pldA [b3821].
- H2O + Phosphatidylglycerol (ditetradecanoyl, n-C14:0) => 1-Acyl-sn-glycero-3-phosphoglycerol (n-C14:0) + H+ + tetradecanoate (n-C14:0) in the periplasm. Phospholipase A2 (phosphatidylglycerol, n-C14:0) (periplasm) (EC 3.1.1.4), encoded by pldA [b3821].
- 1-Acyl-sn-glycero-3-phosphoglycerol (n-C14:0) + H2O => Glycerophosphoglycerol + H+ + tetradecanoate (n-C14:0) in the periplasm. Lysophospholipase L1 (2-acylglycerophosphoglycerol, n-C14:0) (periplasm) (EC 3.1.1.5), encoded by tesA [b0494].
- 2 Phosphatidylglycerol (ditetradec-7-enoyl, n-C14:1) <=> cardiolipin (tetratetradec-7-enoyl, n-C14:1) + Glycerol in the periplasm. cardiolipin synthase (periplasmic, n-C14:1), encoded by clsB [b0789] or clsA [b1249].
- cardiolipin (tetratetradec-7-enoyl, n-C14:1) + H2O => H+ + 1,2-ditetradec-7-enoyl-sn-glycerol 3-phosphate + Phosphatidylglycerol (ditetradec-7-enoyl, n-C14:1) in the periplasm. cardiolipin hydrolase (periplasm, n-C14:1), no gene assigned.
- H2O + 1,2-ditetradec-7-enoyl-sn-glycerol 3-phosphate => 1,2-Diacyl-sn-glycerol (ditetradec-7-enoyl, n-C14:1) + Phosphate in the periplasm. Phosphatidate phosphatase (periplasmic, n-C14:1) (EC 3.1.3.4), encoded by pgpB [b1278].
- H2O + 1,2-ditetradec-7-enoyl-sn-glycerol 3-phosphate => 2-tetradec-7-enoyl-sn-glycerol 3-phosphate + tetradecenoate (n-C14:1) in the periplasm. Phospholipase A1 (phosphatidate, n-C14:1) (periplasm) (EC 3.1.1.32), encoded by pldA [b3821].
- H2O + 1,2-ditetradec-7-enoyl-sn-glycerol 3-phosphate => 1-tetradec-7-enoyl-sn-glycerol 3-phosphate + H+ + tetradecenoate (n-C14:1) in the periplasm. Phospholipase A2 (phosphatidate, n-C14:1) (periplasm) (EC 3.1.1.4), encoded by pldA [b3821].
- 1-tetradec-7-enoyl-sn-glycerol 3-phosphate + H2O => Glycerol 3-phosphate + H+ + tetradecenoate (n-C14:1) in the periplasm. Lysophospholipase L1 (2-acylglycerophosphotidate, n-C14:1) (periplasm) (EC 3.1.1.5), encoded by tesA [b0494].
- H2O + Phosphatidylglycerol (ditetradec-7-enoyl, n-C14:1) => 2-Acyl-sn-glycero-3-phosphoglycerol (n-C14:1) + H+ + tetradecenoate (n-C14:1) in the periplasm. Phospholipase A1 (phosphatidylglycerol, n-C14:1) (periplasm) (EC 3.1.1.32), encoded by pldA [b3821].
- H2O + Phosphatidylglycerol (ditetradec-7-enoyl, n-C14:1) => 1-Acyl-sn-glycero-3-phosphoglycerol (n-C14:1) + H+ + tetradecenoate (n-C14:1) in the periplasm. Phospholipase A2 (phosphatidylglycerol, n-C14:1) (periplasm) (EC 3.1.1.4), encoded by pldA [b3821].
- 1-Acyl-sn-glycero-3-phosphoglycerol (n-C14:1) + H2O => Glycerophosphoglycerol + H+ + tetradecenoate (n-C14:1) in the periplasm. Lysophospholipase L1 (2-acylglycerophosphoglycerol, n-C14:1) (periplasm) (EC 3.1.1.5), encoded by tesA [b0494].
- 2 Phosphatidylglycerol (dihexadecanoyl, n-C16:0) <=> cardiolipin (tetrahexadecanoyl, n-C16:0) + Glycerol in the periplasm. cardiolipin synthase (periplasmic, n-C16:0), encoded by clsB [b0789] or clsA [b1249].
- cardiolipin (tetrahexadecanoyl, n-C16:0) + H2O => H+ + 1,2-dihexadecanoyl-sn-glycerol 3-phosphate + Phosphatidylglycerol (dihexadecanoyl, n-C16:0) in the periplasm. cardiolipin hydrolase (periplasm, n-C16:0), no gene assigned.
- H2O + 1,2-dihexadecanoyl-sn-glycerol 3-phosphate => 1,2-Diacyl-sn-glycerol (dihexadecanoyl, n-C16:0) + Phosphate in the periplasm. Phosphatidate phosphatase (periplasmic, n-C16:0) (EC 3.1.3.4), encoded by pgpB [b1278].
- H2O + 1,2-dihexadecanoyl-sn-glycerol 3-phosphate => 2-hexadecanoyl-sn-glycerol 3-phosphate + Hexadecanoate (n-C16:0) in the periplasm. Phospholipase A1 (phosphatidate, n-C16:0) (periplasm) (EC 3.1.1.32), encoded by pldA [b3821].
- H2O + 1,2-dihexadecanoyl-sn-glycerol 3-phosphate => 1-hexadecanoyl-sn-glycerol 3-phosphate + H+ + Hexadecanoate (n-C16:0) in the periplasm. Phospholipase A2 (phosphatidate, n-C16:0) (periplasm) (EC 3.1.1.4), encoded by pldA [b3821].
- 1-hexadecanoyl-sn-glycerol 3-phosphate + H2O => Glycerol 3-phosphate + H+ + Hexadecanoate (n-C16:0) in the periplasm. Lysophospholipase L1 (2-acylglycerophosphotidate, n-C16:0) (periplasm) (EC 3.1.1.5), encoded by tesA [b0494].
- H2O + Phosphatidylglycerol (dihexadecanoyl, n-C16:0) => 2-Acyl-sn-glycero-3-phosphoglycerol (n-C16:0) + H+ + Hexadecanoate (n-C16:0) in the periplasm. Phospholipase A1 (phosphatidylglycerol, n-C16:0) (periplasm) (EC 3.1.1.32), encoded by pldA [b3821].
- H2O + Phosphatidylglycerol (dihexadecanoyl, n-C16:0) => 1-Acyl-sn-glycero-3-phosphoglycerol (n-C16:0) + H+ + Hexadecanoate (n-C16:0) in the periplasm. Phospholipase A2 (phosphatidylglycerol, n-C16:0) (periplasm) (EC 3.1.1.4), encoded by pldA [b3821].
- 1-Acyl-sn-glycero-3-phosphoglycerol (n-C16:0) + H2O => Glycerophosphoglycerol + H+ + Hexadecanoate (n-C16:0) in the periplasm. Lysophospholipase L1 (2-acylglycerophosphoglycerol, n-C16:0) (periplasm) (EC 3.1.1.5), encoded by tesA [b0494].
- 2 Phosphatidylglycerol (dihexadec-9-enoyl, n-C16:1) <=> cardiolipin (tetrahexadec-9-enoyl, n-C16:1) + Glycerol in the periplasm. cardiolipin synthase (periplasmic, n-C16:1), encoded by clsA [b1249] or clsB [b0789].
- cardiolipin (tetrahexadec-9-enoyl, n-C16:1) + H2O => H+ + 1,2-dihexadec-9-enoyl-sn-glycerol 3-phosphate + Phosphatidylglycerol (dihexadec-9-enoyl, n-C16:1) in the periplasm. cardiolipin hydrolase (periplasm, n-C16:1), no gene assigned.
- H2O + 1,2-dihexadec-9-enoyl-sn-glycerol 3-phosphate => 1,2-Diacyl-sn-glycerol (dihexadec-9-enoyl, n-C16:1) + Phosphate in the periplasm. Phosphatidate phosphatase (periplasmic, n-C16:1) (EC 3.1.3.4), encoded by pgpB [b1278].
- H2O + 1,2-dihexadec-9-enoyl-sn-glycerol 3-phosphate => 2-hexadec-9-enoyl-sn-glycerol 3-phosphate + Hexadecenoate (n-C16:1) in the periplasm. Phospholipase A1 (phosphatidate, n-C16:1) (periplasm) (EC 3.1.1.32), encoded by pldA [b3821].
- H2O + 1,2-dihexadec-9-enoyl-sn-glycerol 3-phosphate => 1-hexadec-9-enoyl-sn-glycerol 3-phosphate + H+ + Hexadecenoate (n-C16:1) in the periplasm. Phospholipase A2 (phosphatidate, n-C16:1) (periplasm) (EC 3.1.1.4), encoded by pldA [b3821].
- 1-hexadec-9-enoyl-sn-glycerol 3-phosphate + H2O => Glycerol 3-phosphate + H+ + Hexadecenoate (n-C16:1) in the periplasm. Lysophospholipase L1 (2-acylglycerophosphotidate, n-C16:1) (periplasm) (EC 3.1.1.5), encoded by tesA [b0494].
- H2O + Phosphatidylglycerol (dihexadec-9-enoyl, n-C16:1) => 2-Acyl-sn-glycero-3-phosphoglycerol (n-C16:1) + H+ + Hexadecenoate (n-C16:1) in the periplasm. Phospholipase A1 (phosphatidylglycerol, n-C16:1) (periplasm) (EC 3.1.1.32), encoded by pldA [b3821].
- H2O + Phosphatidylglycerol (dihexadec-9-enoyl, n-C16:1) => 1-Acyl-sn-glycero-3-phosphoglycerol (n-C16:1) + H+ + Hexadecenoate (n-C16:1) in the periplasm. Phospholipase A2 (phosphatidylglycerol, n-C16:1) (periplasm) (EC 3.1.1.4), encoded by pldA [b3821].
- 1-Acyl-sn-glycero-3-phosphoglycerol (n-C16:1) + H2O => Glycerophosphoglycerol + H+ + Hexadecenoate (n-C16:1) in the periplasm. Lysophospholipase L1 (2-acylglycerophosphoglycerol, n-C16:1) (periplasm) (EC 3.1.1.5), encoded by tesA [b0494].
- 2 Phosphatidylglycerol (dioctadecanoyl, n-C18:0) <=> cardiolipin (tetraoctadecanoyl, n-C18:0) + Glycerol in the periplasm. cardiolipin synthase (periplasmic, n-C18:0), encoded by clsB [b0789] or clsA [b1249].
- cardiolipin (tetraoctadecanoyl, n-C18:0) + H2O => H+ + 1,2-dioctadecanoyl-sn-glycerol 3-phosphate + Phosphatidylglycerol (dioctadecanoyl, n-C18:0) in the periplasm. cardiolipin hydrolase (periplasm, n-C18:0), no gene assigned.
- H2O + 1,2-dioctadecanoyl-sn-glycerol 3-phosphate => 1,2-Diacyl-sn-glycerol (dioctadecanoyl, n-C18:0) + Phosphate in the periplasm. Phosphatidate phosphatase (periplasmic, n-C18:0) (EC 3.1.3.4), encoded by pgpB [b1278].
- H2O + 1,2-dioctadecanoyl-sn-glycerol 3-phosphate => 2-octadecanoyl-sn-glycerol 3-phosphate + octadecanoate (n-C18:0) in the periplasm. Phospholipase A1 (phosphatidate, n-C18:0) (periplasm) (EC 3.1.1.32), encoded by pldA [b3821].
- H2O + 1,2-dioctadecanoyl-sn-glycerol 3-phosphate => 1-octadecanoyl-sn-glycerol 3-phosphate + H+ + octadecanoate (n-C18:0) in the periplasm. Phospholipase A2 (phosphatidate, n-C18:0) (periplasm) (EC 3.1.1.4), encoded by pldA [b3821].
- 1-octadecanoyl-sn-glycerol 3-phosphate + H2O => Glycerol 3-phosphate + H+ + octadecanoate (n-C18:0) in the periplasm. Lysophospholipase L1 (2-acylglycerophosphotidate, n-C18:0) (periplasm) (EC 3.1.1.5), encoded by tesA [b0494].
- H2O + Phosphatidylglycerol (dioctadecanoyl, n-C18:0) => 2-Acyl-sn-glycero-3-phosphoglycerol (n-C18:0) + H+ + octadecanoate (n-C18:0) in the periplasm. Phospholipase A1 (phosphatidylglycerol, n-C18:0) (periplasm) (EC 3.1.1.32), encoded by pldA [b3821].
- H2O + Phosphatidylglycerol (dioctadecanoyl, n-C18:0) => 1-Acyl-sn-glycero-3-phosphoglycerol (n-C18:0) + H+ + octadecanoate (n-C18:0) in the periplasm. Phospholipase A2 (phosphatidylglycerol, n-C18:0) (periplasm) (EC 3.1.1.4), encoded by pldA [b3821].
- 1-Acyl-sn-glycero-3-phosphoglycerol (n-C18:0) + H2O => Glycerophosphoglycerol + H+ + octadecanoate (n-C18:0) in the periplasm. Lysophospholipase L1 (2-acylglycerophosphoglycerol, n-C18:0) (periplasm) (EC 3.1.1.5), encoded by tesA [b0494].
- 2 Phosphatidylglycerol (dioctadec-11-enoyl, n-C18:1) <=> cardiolipin (tetraoctadec-11-enoyl, n-C18:1) + Glycerol in the periplasm. cardiolipin synthase (periplasmic, n-C18:1), encoded by clsB [b0789] or clsA [b1249].
- cardiolipin (tetraoctadec-11-enoyl, n-C18:1) + H2O => H+ + 1,2-dioctadec-11-enoyl-sn-glycerol 3-phosphate + Phosphatidylglycerol (dioctadec-11-enoyl, n-C18:1) in the periplasm. cardiolipin hydrolase (periplasm, n-C18:1), no gene assigned.
- H2O + 1,2-dioctadec-11-enoyl-sn-glycerol 3-phosphate => 1,2-Diacyl-sn-glycerol (dioctadec-11-enoyl, n-C18:1) + Phosphate in the periplasm. Phosphatidate phosphatase (periplasmic, n-C18:1) (EC 3.1.3.4), encoded by pgpB [b1278].
- H2O + 1,2-dioctadec-11-enoyl-sn-glycerol 3-phosphate => 2-octadec-11-enoyl-sn-glycerol 3-phosphate + octadecenoate (n-C18:1) in the periplasm. Phospholipase A1 (phosphatidate, n-C18:1) (periplasm) (EC 3.1.1.32), encoded by pldA [b3821].
- H2O + 1,2-dioctadec-11-enoyl-sn-glycerol 3-phosphate => 1-octadec-11-enoyl-sn-glycerol 3-phosphate + H+ + octadecenoate (n-C18:1) in the periplasm. Phospholipase A2 (phosphatidate, n-C18:1) (periplasm) (EC 3.1.1.4), encoded by pldA [b3821].
- 1-octadec-11-enoyl-sn-glycerol 3-phosphate + H2O => Glycerol 3-phosphate + H+ + octadecenoate (n-C18:1) in the periplasm. Lysophospholipase L1 (2-acylglycerophosphotidate, n-C18:1) (periplasm) (EC 3.1.1.5), encoded by tesA [b0494].
- H2O + Phosphatidylglycerol (dioctadec-11-enoyl, n-C18:1) => 2-Acyl-sn-glycero-3-phosphoglycerol (n-C18:1) + H+ + octadecenoate (n-C18:1) in the periplasm. Phospholipase A1 (phosphatidylglycerol, n-C18:1) (periplasm) (EC 3.1.1.32), encoded by pldA [b3821].
- H2O + Phosphatidylglycerol (dioctadec-11-enoyl, n-C18:1) => 1-Acyl-sn-glycero-3-phosphoglycerol (n-C18:1) + H+ + octadecenoate (n-C18:1) in the periplasm. Phospholipase A2 (phosphatidylglycerol, n-C18:1) (periplasm) (EC 3.1.1.4), encoded by pldA [b3821].
- 1-Acyl-sn-glycero-3-phosphoglycerol (n-C18:1) + H2O => Glycerophosphoglycerol + H+ + octadecenoate (n-C18:1) in the periplasm. Lysophospholipase L1 (2-acylglycerophosphoglycerol, n-C18:1) (periplasm) (EC 3.1.1.5), encoded by tesA [b0494].
- H2O + Phosphatidylglycerophosphate (ditetradecanoyl, n-C14:0) => Phosphatidylglycerol (ditetradecanoyl, n-C14:0) + Phosphate in the periplasm. phosphatidylglycerol phosphate phosphatase (periplasm, n-C14:0) (EC 3.1.3.27), encoded by pgpA [b0418] or pgpB [b1278].
- H2O + Phosphatidylglycerophosphate (ditetradec-7-enoyl, n-C14:1) => Phosphatidylglycerol (ditetradec-7-enoyl, n-C14:1) + Phosphate in the periplasm. phosphatidylglycerol phosphate phosphatase (periplasm, n-C14:1) (EC 3.1.3.27), encoded by pgpA [b0418] or pgpB [b1278].
- H2O + Phosphatidylglycerophosphate (dihexadecanoyl, n-C16:0) => Phosphatidylglycerol (dihexadecanoyl, n-C16:0) + Phosphate in the periplasm. phosphatidylglycerol phosphate phosphatase (periplasm, n-C16:0) (EC 3.1.3.27), encoded by pgpA [b0418] or pgpB [b1278].
- H2O + Phosphatidylglycerophosphate (dihexadec-9-enoyl, n-C16:1) => Phosphatidylglycerol (dihexadec-9-enoyl, n-C16:1) + Phosphate in the periplasm. phosphatidylglycerol phosphate phosphatase (periplasm, n-C16:1) (EC 3.1.3.27), encoded by pgpA [b0418] or pgpB [b1278].
- H2O + Phosphatidylglycerophosphate (dioctadecanoyl, n-C18:0) => Phosphatidylglycerol (dioctadecanoyl, n-C18:0) + Phosphate in the periplasm. phosphatidylglycerol phosphate phosphatase (periplasm, n-C18:0) (EC 3.1.3.27), encoded by pgpA [b0418] or pgpB [b1278].
- H2O + Phosphatidylglycerophosphate (dioctadec-11-enoyl, n-C18:1) => Phosphatidylglycerol (dioctadec-11-enoyl, n-C18:1) + Phosphate in the periplasm. phosphatidylglycerol phosphate phosphatase (periplasm, n-C18:1) (EC 3.1.3.27), encoded by pgpA [b0418] or pgpB [b1278].
- H2O + phosphatidylethanolamine (didodecanoyl, n-C12:0) => 2-Acyl-sn-glycero-3-phosphoethanolamine (n-C12:0) + Dodecanoate (n-C12:0) + H+ in the periplasm. Phospholipase A1 (phosphatidylethanolamine, n-C12:0) (periplasm) (EC 3.1.1.32), encoded by pldA [b3821].
- H2O + phosphatidylethanolamine (ditetradecanoyl, n-C14:0) => 2-Acyl-sn-glycero-3-phosphoethanolamine (n-C14:0) + H+ + tetradecanoate (n-C14:0) in the periplasm. Phospholipase A1 (phosphatidylethanolamine, n-C14:0) (periplasm) (EC 3.1.1.32), encoded by pldA [b3821].
- H2O + phosphatidylethanolamine (ditetradec-7-enoyl, n-C14:1) => 2-Acyl-sn-glycero-3-phosphoethanolamine (n-C14:1) + H+ + tetradecenoate (n-C14:1) in the periplasm. Phospholipase A1 (phosphatidylethanolamine, n-C14:1) (periplasm) (EC 3.1.1.32), encoded by pldA [b3821].
- H2O + phosphatidylethanolamine (dihexadecanoyl, n-C16:0) => 2-Acyl-sn-glycero-3-phosphoethanolamine (n-C16:0) + H+ + Hexadecanoate (n-C16:0) in the periplasm. Phospholipase A1 (phosphatidylethanolamine, n-C16:0) (periplasm) (EC 3.1.1.32), encoded by pldA [b3821].
- H2O + phosphatidylethanolamine (dihexadec-9enoyl, n-C16:1) => 2-Acyl-sn-glycero-3-phosphoethanolamine (n-C16:1) + H+ + Hexadecenoate (n-C16:1) in the periplasm. Phospholipase A1 (phosphatidylethanolamine, n-C16:1) (periplasm) (EC 3.1.1.32), encoded by pldA [b3821].
- H2O + phosphatidylethanolamine (dioctadecanoyl, n-C18:0) => 2-Acyl-sn-glycero-3-phosphoethanolamine (n-C18:0) + H+ + octadecanoate (n-C18:0) in the periplasm. Phospholipase A1 (phosphatidylethanolamine, n-C18:0) (periplasm) (EC 3.1.1.32), encoded by pldA [b3821].
- H2O + phosphatidylethanolamine (dioctadec-11-enoyl, n-C18:1) => 2-Acyl-sn-glycero-3-phosphoethanolamine (n-C18:1) + H+ + octadecenoate (n-C18:1) in the periplasm. Phospholipase A1 (phosphatidylethanolamine, n-C18:1) (periplasm) (EC 3.1.1.32), encoded by pldA [b3821].
- H2O + phosphatidylethanolamine (didodecanoyl, n-C12:0) => 1-Acyl-sn-glycero-3-phosphoethanolamine (n-C12:0) + Dodecanoate (n-C12:0) + H+ in the periplasm. Phospholipase A2 (phosphatidylethanolamine, n-C12:0) (periplasm) (EC 3.1.1.4), encoded by pldA [b3821].
- 1-Acyl-sn-glycero-3-phosphoethanolamine (n-C12:0) + H2O => Dodecanoate (n-C12:0) + sn-Glycero-3-phosphoethanolamine + H+ in the periplasm. Lysophospholipase L1 (2-acylglycerophosphoethanolamine, n-C12:0) (periplasm) (EC 3.1.1.5), encoded by tesA [b0494].
- sn-Glycero-3-phosphoethanolamine + H2O => Ethanolamine + Glycerol 3-phosphate + H+ in the periplasm. Glycerophosphodiester phosphodiesterase (Glycerophosphoethanolamine) (EC 3.1.4.46), encoded by glpQ [b2239].
- H2O + phosphatidylethanolamine (ditetradecanoyl, n-C14:0) => 1-Acyl-sn-glycero-3-phosphoethanolamine (n-C14:0) + H+ + tetradecanoate (n-C14:0) in the periplasm. Phospholipase A2 (phosphatidylethanolamine, n-C14:0) (periplasm) (EC 3.1.1.4), encoded by pldA [b3821].
- 1-Acyl-sn-glycero-3-phosphoethanolamine (n-C14:0) + H2O => sn-Glycero-3-phosphoethanolamine + H+ + tetradecanoate (n-C14:0) in the periplasm. Lysophospholipase L1 (2-acylglycerophosphoethanolamine, n-C14:0) (periplasm) (EC 3.1.1.5), encoded by tesA [b0494].
- H2O + phosphatidylethanolamine (ditetradec-7-enoyl, n-C14:1) => 1-Acyl-sn-glycero-3-phosphoethanolamine (n-C14:1) + H+ + tetradecenoate (n-C14:1) in the periplasm. Phospholipase A2 (phosphatidylethanolamine, n-C14:1) (periplasm) (EC 3.1.1.4), encoded by pldA [b3821].
- 1-Acyl-sn-glycero-3-phosphoethanolamine (n-C14:1) + H2O => sn-Glycero-3-phosphoethanolamine + H+ + tetradecenoate (n-C14:1) in the periplasm. Lysophospholipase L1 (2-acylglycerophosphoethanolamine, n-C14:1) (periplasm) (EC 3.1.1.5), encoded by tesA [b0494].
- H2O + phosphatidylethanolamine (dihexadecanoyl, n-C16:0) => 1-Acyl-sn-glycero-3-phosphoethanolamine (n-C16:0) + H+ + Hexadecanoate (n-C16:0) in the periplasm. Phospholipase A2 (phosphatidylethanolamine, n-C16:0) (periplasm) (EC 3.1.1.4), encoded by pldA [b3821].
- 1-Acyl-sn-glycero-3-phosphoethanolamine (n-C16:0) + H2O => sn-Glycero-3-phosphoethanolamine + H+ + Hexadecanoate (n-C16:0) in the periplasm. Lysophospholipase L1 (2-acylglycerophosphoethanolamine, n-C16:0) (periplasm) (EC 3.1.1.5), encoded by tesA [b0494].
- H2O + phosphatidylethanolamine (dihexadec-9enoyl, n-C16:1) => 1-Acyl-sn-glycero-3-phosphoethanolamine (n-C16:1) + H+ + Hexadecenoate (n-C16:1) in the periplasm. Phospholipase A2 (phosphatidylethanolamine, n-C16:1) (periplasm) (EC 3.1.1.4), encoded by pldA [b3821].
- 1-Acyl-sn-glycero-3-phosphoethanolamine (n-C16:1) + H2O => sn-Glycero-3-phosphoethanolamine + H+ + Hexadecenoate (n-C16:1) in the periplasm. Lysophospholipase L1 (2-acylglycerophosphoethanolamine, n-C16:1) (periplasm) (EC 3.1.1.5), encoded by tesA [b0494].
- H2O + phosphatidylethanolamine (dioctadecanoyl, n-C18:0) => 1-Acyl-sn-glycero-3-phosphoethanolamine (n-C18:0) + H+ + octadecanoate (n-C18:0) in the periplasm. Phospholipase A2 (phosphatidylethanolamine, n-C18:0) (periplasm) (EC 3.1.1.4), encoded by pldA [b3821].
- 1-Acyl-sn-glycero-3-phosphoethanolamine (n-C18:0) + H2O => sn-Glycero-3-phosphoethanolamine + H+ + octadecanoate (n-C18:0) in the periplasm. Lysophospholipase L1 (2-acylglycerophosphoethanolamine, n-C18:0) (periplasm) (EC 3.1.1.5), encoded by tesA [b0494].
- H2O + phosphatidylethanolamine (dioctadec-11-enoyl, n-C18:1) => 1-Acyl-sn-glycero-3-phosphoethanolamine (n-C18:1) + H+ + octadecenoate (n-C18:1) in the periplasm. Phospholipase A2 (phosphatidylethanolamine, n-C18:1) (periplasm) (EC 3.1.1.4), encoded by pldA [b3821].
- 1-Acyl-sn-glycero-3-phosphoethanolamine (n-C18:1) + H2O => sn-Glycero-3-phosphoethanolamine + H+ + octadecenoate (n-C18:1) in the periplasm. Lysophospholipase L1 (2-acylglycerophosphoethanolamine, n-C18:1) (periplasm) (EC 3.1.1.5), encoded by tesA [b0494].

Subsystem: Glycerophospholipid Metabolism